Gut microbiome atlas model msp_0385: Pantothenate and CoA biosynthesis
Organism: [Ruminococcaceae] bacterium D16 / Clostridiales bacterium Choco116 (metagenomic species pangenome msp_0385)
13 reactions.
The model file names no subsystems; reactions are grouped by the subsystem or pathway that their identifiers have in BiGG, VMH, KEGG or MetaCyc, so a group may be only a fragment of its pathway.

reaction | equation | compartment | EC | gene rule | PMID
2-Acetolactate pyruvate-lyase (carboxylating) | 2 Pyruvate + H+ -> CO2 + ALCTT | cytosol | 2.2.1.6, 4.1.3.18 | - | -
2,3-Dihydroxy-3-methylbutanoate:NADP+ oxidoreductase (isomerizing) | NADPH + H+ + ALCTT -> NADP + 2,3-Dihydroxy-isovalerate | cytosol | 1.1.1.86 | - | -
2,3-Dihydroxy-3-methylbutanoate hydro-lyase | 2,3-Dihydroxy-isovalerate -> H2O + 3-Methyl-2-oxobutanoate | cytosol | 4.2.1.9 | - | -
(R)-Pantoate:NADP+ 2-oxidoreductase | NADPH + H+ + 2-Dehydropantoate -> NADP + Pantoate | cytosol | 1.1.1.169 | - | -
ATP:pantothenate 4'-phosphotransferase | ATP + Pantetheine -> ADP + Phosphopantetheine | cytosol | 2.7.1.33, 2.7.1.34 | - | -
ATP:pantetheine-4'-phosphate adenylyltransferase | ATP + Phosphopantetheine <-> PPi + Dephospho-CoA | cytosol | 2.7.7.3 | - | -
ATP:dephospho-CoA 3'-phosphotransferase | ATP + Dephospho-CoA -> ADP + CoA | cytosol | 2.7.1.24 | - | -
Dephospho-CoA nucleotidohydrolase | H2O + Dephospho-CoA -> AMP + Phosphopantetheine | cytosol | 3.6.1.9 | - | -
ATP:pantothenate 4'-phosphotransferase | ATP + N-Pantothenoylcysteine <-> ADP + (R)-4'-Phosphopantothenoyl-L-cysteine | cytosol | 2.7.1.33 | - | -
N-[(R)-4'-Phosphopantothenoyl]-L-cysteine carboxy-lyase | H+ + (R)-4'-Phosphopantothenoyl-L-cysteine -> CO2 + Phosphopantetheine | cytosol | 4.1.1.36 | - | -
CoA:apo-[acyl-carrier-protein] pantetheinephosphotransferase | CoA + apo-ACP -> Adenosine 3-5-bisphosphate + ACP | cytosol | 2.7.8.7 | - | -
ATP:pantothenate 4'-phosphotransferase | ATP + PAN -> ADP + 4-phosphopantothenate | cytosol | 2.7.1.33 | - | -
phosphopantothenate-cysteine ligase | CTP + L-Cysteine + 4-phosphopantothenate -> PPi + CMP + (R)-4'-Phosphopantothenoyl-L-cysteine | cytosol | 6.3.2.5 | - | -